# Pyruvate metabolism - Campylobacter fetus subsp. fetus 82-40
KEGG pathway cff00620
Organism: Campylobacter fetus subsp. fetus 82-40 (Prokaryotes > Bacteria > Campylobacterota > Campylobacter)
Derived from the reference map by orthology, which does not show that the pathway is active here.
Class: Metabolism > Carbohydrate metabolism

Phosphate acetyltransferase-acetate kinase pathway, acetyl-CoA => acetate (module M00579, complete in this genome):
1. Acetyl-CoA <=> Acetyl phosphate. Acetyl-CoA + Orthophosphate <=> CoA + Acetyl phosphate (R00230, EC 2.3.1.8). Catalysed by phosphate acetyltransferase: CFF8240_0813.
2. Acetyl phosphate <=> Acetate. ATP + Acetate <=> ADP + Acetyl phosphate (R00315, EC 2.7.2.1). Catalysed by acetate kinase: ackA (CFF8240_0812).

Further reactions:
  Pyruvate <=> Acetyl-CoA. 2 Reduced ferredoxin + Acetyl-CoA + CO2 + 2 H+ <=> 2 Oxidized ferredoxin + Pyruvate + CoA (R01196, EC 1.2.7.1, 1.2.7.11). Catalysed by 2-oxoglutarate/2-oxoacid ferredoxin oxidoreductase subunit alpha: CFF8240_0908; 2-oxoglutarate/2-oxoacid ferredoxin oxidoreductase subunit beta: CFF8240_0907; pyruvate-ferredoxin/flavodoxin oxidoreductase: nifJ (CFF8240_0392).
  Pyruvate <=> Acetyl-CoA. Pyruvate + CoA + Oxidized flavodoxin <=> Acetyl-CoA + CO2 + Reduced flavodoxin (R10866, EC 1.2.8.1). Catalysed by pyruvate-ferredoxin/flavodoxin oxidoreductase: nifJ.
  (S)-Malate <=> Pyruvate + CO2. (S)-Malate + NADP+ <=> Pyruvate + CO2 + NADPH + H+ (R00216, EC 1.1.1.40). Catalysed by malate dehydrogenase (oxaloacetate-decarboxylating)(NADP+): CFF8240_1560.
  Oxaloacetate <=> (S)-Malate. (S)-Malate + NAD+ <=> Oxaloacetate + NADH + H+ (R00342, EC 1.1.1.37). Catalysed by malate dehydrogenase: CFF8240_0912.
  Phosphoenolpyruvate => Pyruvate. ATP + Pyruvate <=> ADP + Phosphoenolpyruvate (R00200, EC 2.7.1.40). Catalysed by pyruvate kinase: pyk (CFF8240_0630).
  Pyruvate => Oxaloacetate. ATP + Pyruvate + HCO3- <=> ADP + Orthophosphate + Oxaloacetate (R00344, EC 6.4.1.1). Catalysed by pyruvate carboxylase subunit A: CFF8240_0676; pyruvate carboxylase subunit B: CFF8240_1293.
  Acetyl-CoA => Malonyl-CoA. ATP + Acetyl-CoA + HCO3- <=> ADP + Orthophosphate + Malonyl-CoA (R00742, EC 6.4.1.2). Catalysed by acetyl-CoA carboxylase, biotin carboxylase subunit: accC (CFF8240_1564); acetyl-CoA carboxylase carboxyl transferase subunit alpha: accA (CFF8240_1364); acetyl-CoA carboxylase carboxyl transferase subunit beta: accD (CFF8240_0251); acetyl-CoA carboxylase biotin carboxyl carrier protein: accB (CFF8240_1565).
  Acetyl-CoA => alpha-Isopropylmalate. alpha-Isopropylmalate + CoA <=> Acetyl-CoA + 3-Methyl-2-oxobutanoic acid + H2O (R01213, EC 2.3.3.13). Catalysed by 2-isopropylmalate synthase: leuA (CFF8240_1344), CFF8240_0690.
  Oxaloacetate <=> Phosphoenolpyruvate. ATP + Oxaloacetate <=> ADP + Phosphoenolpyruvate + CO2 (R00341, EC 4.1.1.49). Catalysed by phosphoenolpyruvate carboxykinase (ATP): pckA (CFF8240_1294).
  Phosphoenolpyruvate => Pyruvate. Nucleoside triphosphate + Pyruvate <=> NDP + Phosphoenolpyruvate (R02320, EC 2.7.1.40). Catalysed by pyruvate kinase: pyk.
  (S)-Malate <=> Fumarate. (S)-Malate <=> Fumarate + H2O (R01082, EC 4.2.1.2). Catalysed by fumarate hydratase, class II: fumC (CFF8240_0965).
  Fumarate => Succinate. Quinone + Succinate <=> Hydroquinone + Fumarate (R02164, EC 1.3.5.1). Catalysed by succinate dehydrogenase flavoprotein subunit: CFF8240_0415; succinate dehydrogenase iron-sulfur subunit: CFF8240_0414; succinate dehydrogenase subunit C: CFF8240_0416.
  (S)-Malate <=> Oxaloacetate. (S)-Malate + FAD <=> Oxaloacetate + FADH2 (R01257, EC 1.1.5.4). Catalysed by malate dehydrogenase (quinone): CFF8240_0628.
  (R)-S-Lactoylglutathione => (R)-Lactate. (R)-S-Lactoylglutathione + H2O <=> Glutathione + (R)-Lactate (R01736, EC 3.1.2.6). Catalysed by hydroxyacylglutathione hydrolase: CFF8240_1076.
  Methylglyoxal => Pyruvate. Methylglyoxal + NAD+ + H2O <=> Pyruvate + NADH + H+ (R00203, EC 1.2.1.22). Catalysed by lactaldehyde dehydrogenase / glycolaldehyde dehydrogenase: CFF8240_0070.
  (S)-Lactaldehyde => (S)-Lactate. (S)-Lactaldehyde + NAD+ + H2O <=> (S)-Lactate + NADH + H+ (R01446, EC 1.2.1.22). Catalysed by lactaldehyde dehydrogenase / glycolaldehyde dehydrogenase: CFF8240_0070.

Modules complete in this genome:
  Phosphate acetyltransferase-acetate kinase pathway, acetyl-CoA => acetate (M00579)
  Pyruvate oxidation, pyruvate => acetyl-CoA (M00307)
